Glutathione metabolism in Enterococcus sp GMD5E
Subsystem of AGORA2 Enterococcus sp GMD5E, a genome-scale metabolic model of Enterococcus sp GMD5E, version 2.01. It holds 3 reactions and 4 genes.

1. Alanyl Aminopeptidase (Cys-Gly) (AMPTASECG), EC 3.4.11.1, 3.4.11.2, 3.4.11.23, 3.4.13.-, 3.4.13.18
   L-cysteinylglycine + H2O -> L-cysteine + Glycine  (cytosol)
   Genes: GMD5E_RS18085 or GMD5E_RS17850 or GMD5E_RS13900
   Rhea 28786; KEGG R00899; MetaNetX MNXR95828

2. Gamma-Glutamylcysteine Synthetase (GLUCYS), EC 6.3.2.2
   ATP + L-cysteine + L-glutamate -> ADP + gamma-L-Glutamyl-L-cysteine + H+ + phosphate  (cytosol)
   Genes: GMD5E_RS22775
   Rhea 13288; KEGG R00894; MetaNetX MNXR100074

3. Glutathione Synthetase (GTHS), EC 6.3.2.3
   ATP + gamma-L-Glutamyl-L-cysteine + Glycine -> ADP + Reduced glutathione + H+ + phosphate  (cytosol)
   Genes: GMD5E_RS22775
   Rhea 13560; KEGG R00497; MetaNetX MNXR100450